Serine Biosynthesis in Staphylococcus aureus subsp. aureus MW2
Subsystem of Staphylococcus_aureus_subsp._aureus_MW2_SEED_model (yw595/SEED), a genome-scale metabolic model of Staphylococcus aureus subsp. aureus MW2. It holds 3 reactions and 3 genes.

1. 3-Phospho-D-glycerate:NAD+ 2-oxidoreductase (rxn01101), EC 1.1.1.95
   NAD + 3-Phosphoglycerate <-> NADH + H+ + 3-Phosphonooxypyruvate  (cytosol)
   Genes: peg.1666

2. 3-Phosphoserine:2-oxoglutarate aminotransferase (rxn02914), EC 2.6.1.52
   2-Oxoglutarate + phosphoserine <-> L-Glutamate + 3-Phosphonooxypyruvate  (cytosol)
   Genes: peg.1665

3. L-O-Phosphoserine phosphohydrolase (rxn00420), EC 3.1.3.3
   H2O + phosphoserine -> Phosphate + L-Serine + H+  (cytosol)
   Genes: peg.1667

Genes: peg.1666, peg.1665, peg.1667